AGORA2 Escherichia coli P0304816 1: Histidine metabolism
Organism: Escherichia coli P0304816 1
12 reactions and 9 genes.

- ATP + 5-Phospho-alpha-D-ribose 1-diphosphate => Diphosphate + 1-(5-Phosphoribosyl)-ATP in the cytosol. ATP phosphoribosyltransferase (EC 2.4.2.17), encoded by 1116177.3.2818_1.peg.
- H2O + 1-(5-Phosphoribosyl)-ATP => H+ + Diphosphate + 1-(5-Phosphoribosyl)-AMP in the cytosol. phosphoribosyl-ATP pyrophosphatase (EC 3.6.1.31), encoded by 1116177.3.2825_5_4.peg.
- H2O + 1-(5-Phosphoribosyl)-AMP => 1-(5-Phosphoribosyl)-5-[(5-phosphoribosylamino)methylideneamino]imidazole-4-carboxamide in the cytosol. phosphoribosyl-AMP cyclohydrolase (EC 3.5.4.19), encoded by 1116177.3.2825_5_4.peg.
- 1-(5-Phosphoribosyl)-5-[(5-phosphoribosylamino)methylideneamino]imidazole-4-carboxamide <=> 5-[(5-phospho-1-deoxyribulos-1-ylamino)methylideneamino]-1-(5-phosphoribosyl)imidazole-4-carboxamide in the cytosol. 1-(5-phosphoribosyl)-5-[(5-phosphoribosylamino)methylideneamino)imidazole-4-carboxamide isomerase (EC 5.3.1.16), encoded by 1116177.3.2823_6.peg.
- L-glutamine + 5-[(5-phospho-1-deoxyribulos-1-ylamino)methylideneamino]-1-(5-phosphoribosyl)imidazole-4-carboxamide => 5-Amino-1-(5-Phospho-D-ribosyl)imidazole-4-carboxamide + D-erythro-1-(Imidazol-4-yl)glycerol 3-phosphate + L-glutamate + H+ in the cytosol. Imidazole-glycerol-3-phosphate synthase (EC 2.4.2.-), encoded by 1116177.3.2822_7.peg.
- D-erythro-1-(Imidazol-4-yl)glycerol 3-phosphate => H2O + 3-(Imidazol-4-yl)-2-oxopropyl phosphate in the cytosol. imidazoleglycerol-phosphate dehydratase (EC 4.2.1.19), encoded by 1116177.3.2821_11_8.peg.
- 2-Oxoglutarate + L-Histidinol phosphate <=> L-glutamate + 3-(Imidazol-4-yl)-2-oxopropyl phosphate in the cytosol. Histidinol-phosphate aminotransferase (EC 2.6.1.9), encoded by 1116177.3.2820_9.peg.
- H2O + L-Histidinol phosphate => L-Histidinol + phosphate in the cytosol. histidinol-phosphatase (EC 3.1.3.15), encoded by 1116177.3.2821_11_8.peg.
- H2O + L-Histidinol + 2 NAD+ => 3 H+ + L-histidine + 2 NADH in the cytosol. histidinol dehydrogenase (EC 1.1.1.23), encoded by 1116177.3.2819_15.peg.
- L-Histidinol + NAD+ <=> H+ + L-Histidinal + NADH in the cytosol. L-histidinol:NAD+ oxidoreductase, encoded by ECP03048161_RS11990.
- H2O + L-Histidinal + NAD+ => 2 H+ + L-histidine + NADH in the cytosol. L-histidinal:NAD+ oxidoreductase, encoded by ECP03048161_RS11990.
- H2O + Indole-3-acetamide => indole-3-acetate + Ammonium in the cytosol. iad[c] amidohydrolase (EC 3.5.1.4), encoded by ECP03048161_RS22945.